Gut microbiome atlas model msp_0104: Valine, leucine and isoleucine degradation
Organism: Emergencia timonensis (metagenomic species pangenome msp_0104)
20 reactions.
The model file names no subsystems; reactions are grouped by the subsystem or pathway that their identifiers have in BiGG, VMH, KEGG or MetaCyc, so a group may be only a fragment of its pathway.

1. Propanoyl-CoA:acetyl-CoA C-acyltransferase (rxn00676), EC 2.3.1.16
   CoA + 2-Methylacetoacetyl-CoA => Acetyl-CoA + Propionyl-CoA  (cytosol)

2. Propanoyl-CoA:carbon-dioxide ligase (ADP-forming) (rxn01355), EC 6.4.1.3
   ATP + Propionyl-CoA + H2CO3 => ADP + Phosphate + H+ + D-methylmalonyl-CoA  (cytosol)

3. (R)-2-Methyl-3-oxopropanoyl-CoA 2-epimerase (rxn01996), EC 5.1.99.1
   L-methylmalonyl-CoA <=> D-methylmalonyl-CoA  (cytosol)

4. L-Isoleucine:2-oxoglutarate aminotransferase (rxn01575), EC 2.6.1.42
   2-Oxoglutarate + L-Isoleucine <=> L-Glutamate + 3MOP  (cytosol)

5. L-Leucine:2-oxoglutarate aminotransferase (rxn00806), EC 2.6.1.42, 2.6.1.6, 2.6.1.67
   2-Oxoglutarate + L-Leucine <=> L-Glutamate + 4MOP  (cytosol)

6. L-Valine:2-oxoglutarate aminotransferase (rxn00903), EC 2.6.1.42, 2.6.1.6
   2-Oxoglutarate + L-Valine <=> L-Glutamate + 3-Methyl-2-oxobutanoate  (cytosol)

7. L-Valine:NAD+ oxidoreductase(deaminating) (rxn01045), EC 1.4.1.9
   NADH + NH3 + H+ + 3-Methyl-2-oxobutanoate => H2O + NAD + L-Valine  (cytosol)

8. rxn07430, EC 1.2.4.4
   TPP + H+ + 3-Methyl-2-oxobutanoate => CO2 + 2-Methyl-1-hydroxypropyl-TPP  (cytosol)

9. rxn07431, EC 1.2.4.4
   Lipoamide + 2-Methyl-1-hydroxypropyl-TPP => TPP + S-(2-Methylpropionyl)-dihydrolipoamide  (cytosol)

10. rxn07432, EC 1.2.4.4
   TPP + H+ + 4MOP => CO2 + 3-Methyl-1-hydroxybutyl-TPP  (cytosol)

11. rxn07433, EC 1.2.4.4
   Lipoamide + 3-Methyl-1-hydroxybutyl-TPP => TPP + S-(3-Methylbutanoyl)-dihydrolipoamide-E  (cytosol)

12. rxn07434, EC 1.2.4.4
   TPP + H+ + 3MOP => CO2 + 2-Methyl-1-hydroxybutyl-TPP  (cytosol)

13. rxn07435, EC 1.2.4.4
   Lipoamide + 2-Methyl-1-hydroxybutyl-TPP => TPP + S-(2-Methylbutanoyl)-dihydrolipoamide-E  (cytosol)

14. 3-methyl-2-oxobutanoate:ferredoxin oxidoreductase(decarboxylating (rxn13962), EC 1.2.7.7
   CoA + 3-Methyl-2-oxobutanoate + 2 Oxidizedferredoxin <=> CO2 + H+ + Isobutyryl-CoA + 2 Reducedferredoxin  (cytosol)

15. (S)-3-methyl-2-oxopentanoate:ferredoxin oxidoreductase(decarboxylating (rxn14109), EC 1.2.7.7
   CoA + 3MOP + 2 Oxidizedferredoxin <=> CO2 + H+ + 2-Methylbutyryl-CoA + 2 Reducedferredoxin  (cytosol)

16. 4-methyl-2-oxopentanoate:ferredoxin oxidoreductase (decarboxylating (rxn14152), EC 1.2.7.7
   CoA + 4MOP + 2 Oxidizedferredoxin <=> CO2 + H+ + Isovaleryl-CoA + 2 Reducedferredoxin  (cytosol)

17. L-leucine:NAD+ oxidoreductase(deaminating) (rxn00804), EC 1.4.1.9
   NADH + NH3 + H+ + 4MOP => H2O + NAD + L-Leucine  (cytosol)

18. (S)-Methylmalonate semialdehyde:NAD+ oxidoreductase (rxn02729), EC 1.2.1.3
   H2O + NAD + 3-Oxo-2-methylpropanoate => NADH + 2 H+ + Methylmalonate  (cytosol)

19. (3R)-beta-Leucine:NAD+ oxidoreductase(deaminating) (rxn02783), EC 1.4.1.9
   NADH + NH3 + H+ + beta-Ketoisocaproate => H2O + NAD + L-beta-Leucine  (cytosol)

20. 3-Methylbutanoyl-CoA:(acceptor) 2,3-oxidoreductase (rxn02866), EC 1.3.99.3, 1.3.99.10
   FADH2 + Dimethylacryloyl-CoA => FAD + Isovaleryl-CoA  (cytosol)